bin45.mdl (vicru93/Community-scale-metabolic-modelling-in-AD): Lysine degradation
Organism: an organism or community that the file does not name
4 reactions and 12 genes.
The model file names no subsystems; reactions are grouped by the subsystem or pathway that their identifiers have in BiGG, VMH, KEGG or MetaCyc, so a group may be only a fragment of its pathway.

- L-Lysine <-> L-beta-Lysine in the cytosol. L-Lysine 2,3-aminomutase (EC 5.4.3.2), encoded by bin45_IDBA_re-assembly_contigs.fa_assembly.RAST.CDS.1779 and bin45_IDBA_re-assembly_contigs.fa_assembly.RAST.CDS.1779_mRNA.
- L-beta-Lysine <-> (3S,5S)-3,5-Diaminocaproate in the cytosol. (3S)-3,6-Diaminohexanoate 5,6-aminomutase (EC 5.4.3.3), encoded by bin45_IDBA_re-assembly_contigs.fa_assembly.RAST.CDS.2382_mRNA and bin45_IDBA_re-assembly_contigs.fa_assembly.RAST.CDS.2382 and bin45_IDBA_re-assembly_contigs.fa_assembly.RAST.CDS.1782 and bin45_IDBA_re-assembly_contigs.fa_assembly.RAST.CDS.2383 and bin45_IDBA_re-assembly_contigs.fa_assembly.RAST.CDS.377 and bin45_IDBA_re-assembly_contigs.fa_assembly.RAST.CDS.1782_mRNA.
- Butyrate + Acetoacetyl-CoA -> Butyryl-CoA + Acetoacetate in the cytosol. Butanoyl-CoA:acetoacetate CoA-transferase (EC 2.8.3.9), encoded by (bin45_IDBA_re-assembly_contigs.fa_assembly.RAST.CDS.376_mRNA and bin45_IDBA_re-assembly_contigs.fa_assembly.RAST.CDS.376) or (bin45_IDBA_re-assembly_contigs.fa_assembly.RAST.CDS.375 and bin45_IDBA_re-assembly_contigs.fa_assembly.RAST.CDS.375_mRNA).
- 2-Oxo-6-aminocaproate -> H2O + H+ + delta1-Piperideine-2-carboxylate in the cytosol. 6-Amino-2-oxohexanoate cyclation, no gene assigned.

Genes: bin45_IDBA_re-assembly_contigs.fa_assembly.RAST.CDS.1779, bin45_IDBA_re-assembly_contigs.fa_assembly.RAST.CDS.1779_mRNA, bin45_IDBA_re-assembly_contigs.fa_assembly.RAST.CDS.376_mRNA, bin45_IDBA_re-assembly_contigs.fa_assembly.RAST.CDS.376, bin45_IDBA_re-assembly_contigs.fa_assembly.RAST.CDS.375, bin45_IDBA_re-assembly_contigs.fa_assembly.RAST.CDS.375_mRNA, bin45_IDBA_re-assembly_contigs.fa_assembly.RAST.CDS.2382_mRNA, bin45_IDBA_re-assembly_contigs.fa_assembly.RAST.CDS.2382, bin45_IDBA_re-assembly_contigs.fa_assembly.RAST.CDS.1782, bin45_IDBA_re-assembly_contigs.fa_assembly.RAST.CDS.2383, bin45_IDBA_re-assembly_contigs.fa_assembly.RAST.CDS.377, bin45_IDBA_re-assembly_contigs.fa_assembly.RAST.CDS.1782_mRNA